Lactobacillus plantarum strain SRCM101060 (Tjmoutinho/Lactobacillus): Phosphonate and phosphinate metabolism
Organism: Lactiplantibacillus plantarum
3 reactions and 3 genes.
The model file names no subsystems; reactions are grouped by the subsystem or pathway that their identifiers have in BiGG, VMH, KEGG or MetaCyc, so a group may be only a fragment of its pathway.

reaction | equation | compartment | EC | gene rule | PMID
rxn02961_c: CTP:ethanolamine-phosphate cytidylyltransferase | CTP + Ciliatine <=> PPi + H+ + CMPciliatine | cytosol | 2.7.7.14 | 1590_._268_._peg_._2799 | -
rxn02900_c: (2-Aminoethyl)phosphonate:pyruvate aminotransferase | Pyruvate + Ciliatine <=> L-Alanine + Phosphonoacetaldehyde | cytosol | 2.6.1.37 | 1590_._268_._peg_._1089 | -
rxn00537_c: 2-Phosphonoacetaldehyde phosphonohydrolase | H2O + Phosphonoacetaldehyde => Phosphate + H+ + Acetaldehyde | cytosol | 3.11.1.1 | 1590_._268_._peg_._1090 | -

Genes: 1590_._268_._peg_._2799, 1590_._268_._peg_._1090, 1590_._268_._peg_._1089